SRR9206431.asm1 (Gibbons-Lab/2021_microbiome_course_data): Xenobiotic tolerance
Organism: an organism or community that the file does not name
11 reactions and 4 genes.
The model file names no subsystems; reactions are grouped by the subsystem or pathway that their identifiers have in BiGG, VMH, KEGG or MetaCyc, so a group may be only a fragment of its pathway.

reaction | equation | compartment | EC | gene rule | PMID
TNTR1: TNT nitroreductase 4 Hydroxylamino 2 6 dinitrotoluene | H+ + 2 NADPH + 2 4 6 Trinitrotoluene -> 4 Hydroxylamino 2 6 dinitrotoluene + H2O + 2 NADP+ | cytosol | - | k141_37_32 | -
TNTHAC1: 2 4 6 dinitrotoluene meisenheimer dihydrideTNT derived hydroxylamines condensation | 4 Hydroxylamino 2 6 dinitrotoluene + 2 4 6 trinitrotoluene Meisenheimer dihydride complex -> N N bis 3 5 dinitrotolyl amine + H2O + Nitrite | cytosol | - | none (spontaneous) | -
DNTAep: N N bis 3 5 dinitrotolyl  amine extrusion pump | N N bis 3 5 dinitrotolyl amine [cytosol] + H+ [periplasm] -> N N bis 3 5 dinitrotolyl amine [extracellular space] + H+ [cytosol] | several | - | k141_46_12 and k141_46_14 and k141_79_68 | -
TNTR1x: TNT nitroreductase 4 Hydroxylamino 2 6 dinitrotoluene | H+ + 2 NADH + 2 4 6 Trinitrotoluene -> 4 Hydroxylamino 2 6 dinitrotoluene + H2O + 2 NAD+ | cytosol | - | k141_37_32 | -
TNTR2: TNT nitroreductase 2 Hydroxylamino 4 6 dinitrotoluene | H+ + 2 NADPH + 2 4 6 Trinitrotoluene -> 2 Hydroxylamino 4 6 dinitrotoluene + H2O + 2 NADP+ | cytosol | - | k141_37_32 | -
TNTHAC2: 2 4 6 dinitrotoluene meisenheimer dihydrideTNT derived hydroxylamines condensation | 2 Hydroxylamino 4 6 dinitrotoluene + 2 4 6 trinitrotoluene Meisenheimer dihydride complex -> N 2 methyl 3 5 dinitrophenyl 4 methyl 3 5 dinitroaniline + H2O + Nitrite | cytosol | - | none (spontaneous) | -
MDNTHAep: N  2 methyl 3 5 dinitrophenyl  4 methyl 3 5 dinitroaniline extrusion pump | N 2 methyl 3 5 dinitrophenyl 4 methyl 3 5 dinitroaniline [cytosol] + H+ [periplasm] -> N 2 methyl 3 5 dinitrophenyl 4 methyl 3 5 dinitroaniline [extracellular space] + H+ [cytosol] | several | - | k141_46_12 and k141_46_14 and k141_79_68 | -
TNTR2x: TNT nitroreductase 2 Hydroxylamino 4 6 dinitrotoluene | H+ + 2 NADH + 2 4 6 Trinitrotoluene -> 2 Hydroxylamino 4 6 dinitrotoluene + H2O + 2 NAD+ | cytosol | - | k141_37_32 | -
TNTR3: TNT nitroreductase Meisenheimer monohydride complex forming | H+ + NADPH + 2 2 4 6 Trinitrotoluene -> NADP+ + 2 2 4 6 Trinitrotoluene Meisenheimer monohydride complex | cytosol | - | - | -
TNTR4: TNT nitroreductase Meisenheimer dihydride complex forming | H+ + NADPH + 2 2 4 6 Trinitrotoluene Meisenheimer monohydride complex -> NADP+ + 2 2 4 6 trinitrotoluene Meisenheimer dihydride complex | cytosol | - | - | -
TNTep: 2 4 6 trinitrotoluene extrusion pump | H+ [periplasm] + 2 4 6 Trinitrotoluene [cytosol] -> H+ [cytosol] + 2 4 6 Trinitrotoluene [extracellular space] | several | - | k141_46_12 and k141_46_14 and k141_79_68 | -

Genes: k141_46_12, k141_46_14, k141_79_68, k141_37_32